One subsystem of blankName (saracardoso/Metabolic_Models), a genome-scale metabolic model of Homo sapiens: 45 reactions and 55 genes.

reaction | equation | compartment | EC | gene rule | PMID
MAR06426 | alpha-tocotrienol + H+ + NADPH + O2 → 13-hydroxy-alpha-tocotrienol + H2O + NADP+ | cytosol | 1.14.13.30 | CYP4F11 or CYP4F22 or CYP4F2 or CYP4F8 or CYP4F3 | 11997390, 10191290, 12368403, 11997390, 10191290, 12368403
MAR06428 | 13-hydroxy-alpha-tocotrienol + H+ + 2 NADPH + 2 O2 → 13-carboxy-alpha-tocotrienol + 3 H2O + 2 NADP+ | cytosol | 1.14.13.30 | CYP4F11 or CYP4F22 or CYP4F2 or CYP4F8 or CYP4F3 | 10191290, 11997390, 12368403, 11997390, 12368403, 10191290
MAR06427 | alpha-tocotrienol + H+ + NADPH + O2 → 13-hydroxy-alpha-tocotrienol + H2O + NADP+ | endoplasmic reticulum | 1.14.13.30 | CYP4F11 or CYP4F22 or CYP4F2 or CYP4F8 or CYP4F3 | 11997390, 10191290, 12368403, 11997390, 10191290, 12368403 Closed in the default model.
MAR06429 | 13-hydroxy-alpha-tocotrienol + H+ + 2 NADPH + 2 O2 → 13-carboxy-alpha-tocotrienol + 3 H2O + 2 NADP+ | endoplasmic reticulum | 1.14.13.30 | CYP4F11 or CYP4F22 or CYP4F2 or CYP4F8 or CYP4F3 | 10191290, 11997390, 12368403, 11997390, 12368403, 10191290 Closed in the default model.
MAR06432 | 13-carboxy-alpha-tocotrienol + ATP + CoA + 2 H2O + NAD+ → 11-carboxy-alpha-tocotrienol + AMP + 2 H+ + NADH + PPi + propanoyl-CoA | mitochondria | 1.1.1.35, 1.3.3.6, 2.3.1.154, 2.3.1.16, 3.1.2.2, 4.2.1.17, 5.1.99.4, 6.2.1.- | ACAA1 or HSD17B10 or HADHA or ACOX3 or ACOT7 or ACOT8 or ACOT2 or ECHS1 or SLC27A1 or HSD17B4 or BAAT or HADHB or HADH or SLC27A2 or SLC27A3 or AASDH or ACOX1 or ACSF2 or SLC27A4 or ACAA2 or ACSF3 or ACOT4 or ACOT1 or AMACR | -
MAR06433 | 11-carboxy-alpha-tocotrienol + ATP + CoA + 2 H2O + NAD+ + O2 → 9-carboxy-alpha-tocotrienol + acetyl-CoA + AMP + 2 H+ + H2O2 + NADH + PPi | mitochondria | 1.1.1.35, 1.3.1.34, 1.3.3.6, 2.3.1.16, 3.1.2.2, 3.1.2.27, 4.2.1.17, 5.1.99.4, 5.3.3.8, 6.2.1.- | ACAA1 or HSD17B10 or HADHA or ACOX3 or ACOT7 or ACOT8 or DECR1 or ACOT2 or ECHS1 or SLC27A1 or HSD17B4 or BAAT or HADHB or HADH or SLC27A2 or SLC27A3 or AASDH or ACOX1 or ACSF2 or SLC27A4 or ACAA2 or ECI1 or ACSF3 or ACOT4 or ACOT1 or ECI2 or AMACR or DECR2 | -
MAR06434 | 9-carboxy-alpha-tocotrienol + ATP + CoA + 2 H2O + NAD+ → 7-carboxy-alpha-tocotrienol + AMP + 2 H+ + NADH + PPi + propanoyl-CoA | mitochondria | - | - | -
MAR06435 | 7-carboxy-alpha-tocotrienol + ATP + CoA + 2 H2O + O2 → 5-carboxy-alpha-chromanol + acetyl-CoA + AMP + H+ + H2O2 + PPi | mitochondria | 1.1.1.35, 1.3.1.34, 1.3.3.6, 2.3.1.16, 3.1.2.2, 3.1.2.27, 4.2.1.17, 5.1.99.4, 5.3.3.8, 6.2.1.- | ACAA1 or HSD17B10 or HADHA or ACOX3 or ACOT7 or ACOT8 or DECR1 or ACOT2 or ECHS1 or SLC27A1 or HSD17B4 or BAAT or HADHB or HADH or SLC27A2 or SLC27A3 or AASDH or ACOX1 or ACSF2 or SLC27A4 or ACAA2 or ECI1 or ACSF3 or ACOT4 or ACOT1 or ECI2 or AMACR or DECR2 | -
MAR06436 | 5-carboxy-alpha-chromanol + ATP + CoA + 2 H2O + NAD+ + O2 → 3-carboxy-alpha-chromanol + AMP + 2 H+ + H2O2 + NADH + PPi + propanoyl-CoA | mitochondria | 1.1.1.35, 1.3.3.6, 2.3.1.154, 2.3.1.16, 3.1.2.2, 4.2.1.17, 5.1.99.4, 6.2.1.- | ACAA1 or HSD17B10 or HADHA or ACOX3 or ACOT7 or ACOT8 or ACOT2 or ECHS1 or SLC27A1 or HSD17B4 or BAAT or HADHB or HADH or SLC27A2 or SLC27A3 or AASDH or ACOX1 or ACSF2 or SLC27A4 or ACAA2 or ACSF3 or ACOT4 or ACOT1 or AMACR | -
MAR06441 | gamma-tocotrienol + H+ + NADPH + O2 → 13-hydroxy-gamma-tocotrienol + H2O + NADP+ | cytosol | 1.14.13.30 | CYP4F11 or CYP4F22 or CYP4F2 or CYP4F8 or CYP4F3 | 11997390, 10191290, 12368403, 11997390, 10191290, 12368403 Closed in the default model.
MAR06443 | 13-hydroxy-gamma-tocotrienol + H+ + 2 NADPH + 2 O2 → 13-carboxy-gamma-tocotrienol + 3 H2O + 2 NADP+ | cytosol | 1.14.13.30 | CYP4F11 or CYP4F22 or CYP4F2 or CYP4F8 or CYP4F3 | 11997390, 10191290, 12368403, 11997390, 10191290, 12368403 Closed in the default model.
MAR06442 | gamma-tocotrienol + H+ + NADPH + O2 → 13-hydroxy-gamma-tocotrienol + H2O + NADP+ | endoplasmic reticulum | 1.14.13.30 | CYP4F11 or CYP4F22 or CYP4F2 or CYP4F8 or CYP4F3 | 11997390, 10191290, 12368403, 11997390, 10191290, 12368403 Closed in the default model.
MAR06444 | 13-hydroxy-gamma-tocotrienol + H+ + 2 NADPH + 2 O2 → 13-carboxy-gamma-tocotrienol + 3 H2O + 2 NADP+ | endoplasmic reticulum | 1.14.13.30 | CYP4F11 or CYP4F22 or CYP4F2 or CYP4F8 or CYP4F3 | 11997390, 10191290, 12368403, 11997390, 10191290, 12368403 Closed in the default model.
MAR06447 | 13-carboxy-gamma-tocotrienol + ATP + CoA + 2 H2O + NAD+ → 11-carboxy-gamma-tocotrienol + AMP + 2 H+ + NADH + PPi + propanoyl-CoA | mitochondria | - | - | - Closed in the default model.
MAR06448 | 11-carboxy-gamma-tocotrienol + ATP + CoA + 2 H2O + NAD+ + O2 → 9-carboxy-gamma-tocotrienol + acetyl-CoA + AMP + 2 H+ + H2O2 + NADH + PPi | mitochondria | 1.1.1.35, 1.3.1.34, 1.3.3.6, 2.3.1.16, 3.1.2.2, 3.1.2.27, 4.2.1.17, 5.1.99.4, 5.3.3.8, 6.2.1.- | ACAA1 or HSD17B10 or HADHA or ACOX3 or ACOT7 or ACOT8 or DECR1 or ACOT2 or ECHS1 or SLC27A1 or HSD17B4 or BAAT or HADHB or HADH or SLC27A2 or SLC27A3 or AASDH or ACOX1 or ACSF2 or SLC27A4 or ACAA2 or ECI1 or ACSF3 or ACOT4 or ACOT1 or ECI2 or AMACR or DECR2 | - Closed in the default model.
MAR06450 | 9-carboxy-gamma-tocotrienol + ATP + CoA + 2 H2O + NAD+ → 7-carboxy-gamma-tocotrienol + AMP + 2 H+ + NADH + PPi + propanoyl-CoA | mitochondria | 1.1.1.35, 1.3.3.6, 2.3.1.154, 2.3.1.16, 3.1.2.2, 4.2.1.17, 5.1.99.4, 6.2.1.- | ACAA1 or HSD17B10 or HADHA or ACOX3 or ACOT7 or ACOT8 or ACOT2 or ECHS1 or SLC27A1 or HSD17B4 or BAAT or HADHB or HADH or SLC27A2 or SLC27A3 or AASDH or ACOX1 or ACSF2 or SLC27A4 or ACAA2 or ACSF3 or ACOT4 or ACOT1 or AMACR | - Closed in the default model.
MAR06451 | 7-carboxy-gamma-tocotrienol + ATP + CoA + 2 H2O + O2 → 5-carboxy-gamma-chromanol + acetyl-CoA + AMP + H+ + H2O2 + PPi | mitochondria | 1.1.1.35, 1.3.1.34, 1.3.3.6, 2.3.1.16, 3.1.2.2, 3.1.2.27, 4.2.1.17, 5.1.99.4, 5.3.3.8, 6.2.1.- | ACAA1 or HSD17B10 or HADHA or ACOX3 or ACOT7 or ACOT8 or DECR1 or ACOT2 or ECHS1 or SLC27A1 or HSD17B4 or BAAT or HADHB or HADH or SLC27A2 or SLC27A3 or AASDH or ACOX1 or ACSF2 or SLC27A4 or ACAA2 or ECI1 or ACSF3 or ACOT4 or ACOT1 or ECI2 or AMACR or DECR2 | - Closed in the default model.
MAR06453 | 5-carboxy-gamma-chromanol + ATP + CoA + 2 H2O + NAD+ + O2 → AMP + gamma-carboxyethyl-hydroxychroman + 2 H+ + H2O2 + NADH + PPi + propanoyl-CoA | mitochondria | 1.1.1.35, 1.3.3.6, 2.3.1.154, 2.3.1.16, 3.1.2.2, 4.2.1.17, 5.1.99.4, 6.2.1.- | ACAA1 or HSD17B10 or HADHA or ACOX3 or ACOT7 or ACOT8 or ACOT2 or ECHS1 or SLC27A1 or HSD17B4 or BAAT or HADHB or HADH or SLC27A2 or SLC27A3 or AASDH or ACOX1 or ACSF2 or SLC27A4 or ACAA2 or ACSF3 or ACOT4 or ACOT1 or AMACR | -
MAR06459 | 5-nitro-gamma-tocopherol ⇌ gamma-tocopheroxyl-radical + nitrite | cytosol | - | - | 11890747, 9789014
MAR06456 | gamma-tocopheroxyl-radical + H+ ⇌ gamma-tocopherol | cytosol | - | - | 9789014
MAR06460 | 5-nitro-gamma-tocopherol + H2O ⇌ gamma-tocopherol + H+ + peroxynitrite | cytosol | - | - | 11890747
MAR06464 | gamma-tocopherol + H+ + NADPH + O2 → 13-hydroxy-gamma-tocopherol + H2O + NADP+ | cytosol | 1.14.13.30 | CYP4F11 or CYP4F22 or CYP4F2 or CYP4F8 or CYP4F3 | 11997390
MAR06466 | 13-hydroxy-gamma-tocopherol + H+ + 2 NADPH + 2 O2 → 13-carboxy-gamma-tocopherol + 3 H2O + 2 NADP+ | cytosol | 1.14.13.30 | CYP4F11 or CYP4F22 or CYP4F2 or CYP4F8 or CYP4F3 | 11997390
RE3636C | gamma-tocopheroxyl-radical + H2O → 8alpha-hydroxy-gamma-tocopherone + H+ | cytosol | 1.3.3.6 | - | 10385606, 11722951, 9789014 Closed in the default model.
MAR06457 | 8alpha-hydroxy-gamma-tocopherone → gamma-tocopheroxyl-radical + hydroxide | cytosol | - | - | 10385606, 9789014, 11722951 Closed in the default model.
MAR06465 | gamma-tocopherol + H+ + NADPH + O2 → 13-hydroxy-gamma-tocopherol + H2O + NADP+ | endoplasmic reticulum | 1.14.13.30 | CYP4F11 or CYP4F22 or CYP4F2 or CYP4F8 or CYP4F3 | 11997390 Closed in the default model.
MAR06467 | 13-hydroxy-gamma-tocopherol + H+ + 2 NADPH + 2 O2 → 13-carboxy-gamma-tocopherol + 3 H2O + 2 NADP+ | endoplasmic reticulum | 1.14.13.30 | CYP4F11 or CYP4F22 or CYP4F2 or CYP4F8 or CYP4F3 | 11997390 Closed in the default model.
MAR06470 | 13-carboxy-gamma-tocopherol + ATP + CoA + 2 H2O + NAD+ + O2 → 11-carboxy-gamma-chromanol + AMP + 2 H+ + H2O2 + NADH + PPi + propanoyl-CoA | mitochondria | - | - | -
MAR06471 | 11-carboxy-gamma-chromanol + ATP + CoA + 2 H2O + NAD+ + O2 → 9-carboxy-gamma-chromanol + acetyl-CoA + AMP + 2 H+ + H2O2 + NADH + PPi | mitochondria | 1.1.1.35, 1.3.3.6, 2.3.1.154, 2.3.1.16, 3.1.2.2, 4.2.1.17, 5.1.99.4, 6.2.1.- | ACAA1 or HSD17B10 or HADHA or ACOX3 or ACOT7 or ACOT8 or ACOT2 or ECHS1 or SLC27A1 or HSD17B4 or BAAT or HADHB or HADH or SLC27A2 or SLC27A3 or AASDH or ACOX1 or ACSF2 or SLC27A4 or ACAA2 or ACSF3 or ACOT4 or ACOT1 or AMACR | -
MAR06472 | 9-carboxy-gamma-chromanol + ATP + CoA + 2 H2O + NAD+ + O2 → 7-carboxy-gamma-chromanol + AMP + 2 H+ + H2O2 + NADH + PPi + propanoyl-CoA | mitochondria | 1.1.1.35, 1.3.3.6, 2.3.1.154, 2.3.1.16, 3.1.2.2, 4.2.1.17, 5.1.99.4, 6.2.1.- | ACAA1 or HSD17B10 or HADHA or ACOX3 or ACOT7 or ACOT8 or ACOT2 or ECHS1 or SLC27A1 or HSD17B4 or BAAT or HADHB or HADH or SLC27A2 or SLC27A3 or AASDH or ACOX1 or ACSF2 or SLC27A4 or ACAA2 or ACSF3 or ACOT4 or ACOT1 or AMACR | -
MAR06473 | 7-carboxy-gamma-chromanol + ATP + CoA + 2 H2O + NAD+ + O2 → 5-carboxy-gamma-chromanol + acetyl-CoA + AMP + 2 H+ + H2O2 + NADH + PPi | mitochondria | 1.1.1.35, 1.3.3.6, 2.3.1.154, 2.3.1.16, 3.1.2.2, 4.2.1.17, 5.1.99.4, 6.2.1.- | ACAA1 or HSD17B10 or HADHA or ACOX3 or ACOT7 or ACOT8 or ACOT2 or ECHS1 or SLC27A1 or HSD17B4 or BAAT or HADHB or HADH or SLC27A2 or SLC27A3 or AASDH or ACOX1 or ACSF2 or SLC27A4 or ACAA2 or ACSF3 or ACOT4 or ACOT1 or AMACR | -
MAR06476 | alpha-tocopherol + H+ + NADPH + O2 → 13-hydroxy-alpha-tocopherol + H2O + NADP+ | cytosol | 1.14.13.30 | CYP4F11 or CYP4F22 or CYP4F2 or CYP4F8 or CYP4F3 | 11997390
MAR06478 | 13-hydroxy-alpha-tocopherol + H+ + 2 NADPH + 2 O2 → 13-carboxy-alpha-tocopherol + 3 H2O + 2 NADP+ | cytosol | 1.14.13.30 | CYP4F11 or CYP4F22 or CYP4F2 or CYP4F8 or CYP4F3 | 11997390
MAR06500 | alpha-tocopheryl hydroquinone [cytosol] + ubiquinone [mitochondria] → alpha-tocopheryl quinone [cytosol] + ubiquinol [mitochondria] | several | - | - | 9223282, 9223282 Closed in the default model.
MAR06477 | alpha-tocopherol + H+ + NADPH + O2 → 13-hydroxy-alpha-tocopherol + H2O + NADP+ | endoplasmic reticulum | 1.14.13.30 | CYP4F11 or CYP4F22 or CYP4F2 or CYP4F8 or CYP4F3 | 11997390 Closed in the default model.
MAR06479 | 13-hydroxy-alpha-tocopherol + H+ + 2 NADPH + 2 O2 → 13-carboxy-alpha-tocopherol + 3 H2O + 2 NADP+ | endoplasmic reticulum | 1.14.13.30 | CYP4F11 or CYP4F22 or CYP4F2 or CYP4F8 or CYP4F3 | 11997390 Closed in the default model.
MAR06482 | 13-carboxy-alpha-tocopherol + ATP + CoA + 2 H2O + NAD+ + O2 → 11-carboxy-alpha-chromanol + AMP + 2 H+ + H2O2 + NADH + PPi + propanoyl-CoA | mitochondria | - | - | -
MAR06484 | 11-carboxy-alpha-chromanol + ATP + CoA + 2 H2O + NAD+ + O2 → 9-carboxy-alpha-chromanol + acetyl-CoA + AMP + 2 H+ + H2O2 + NADH + PPi | mitochondria | 1.1.1.35, 1.3.3.6, 2.3.1.154, 2.3.1.16, 3.1.2.2, 4.2.1.17, 5.1.99.4, 6.2.1.- | ACAA1 or HSD17B10 or HADHA or ACOX3 or ACOT7 or ACOT8 or ACOT2 or ECHS1 or SLC27A1 or HSD17B4 or BAAT or HADHB or HADH or SLC27A2 or SLC27A3 or AASDH or ACOX1 or ACSF2 or SLC27A4 or ACAA2 or ACSF3 or ACOT4 or ACOT1 or AMACR | -
MAR06486 | 9-carboxy-alpha-chromanol + ATP + CoA + 2 H2O + NAD+ + O2 → 7-carboxy-alpha-chromanol + AMP + 2 H+ + H2O2 + NADH + PPi + propanoyl-CoA | mitochondria | 1.1.1.35, 1.3.3.6, 2.3.1.154, 2.3.1.16, 3.1.2.2, 4.2.1.17, 5.1.99.4, 6.2.1.- | ACAA1 or HSD17B10 or HADHA or ACOX3 or ACOT7 or ACOT8 or ACOT2 or ECHS1 or SLC27A1 or HSD17B4 or BAAT or HADHB or HADH or SLC27A2 or SLC27A3 or AASDH or ACOX1 or ACSF2 or SLC27A4 or ACAA2 or ACSF3 or ACOT4 or ACOT1 or AMACR | -
MAR06488 | 7-carboxy-alpha-chromanol + ATP + CoA + 2 H2O + NAD+ + O2 → 5-carboxy-alpha-chromanol + acetyl-CoA + AMP + 2 H+ + H2O2 + NADH + PPi | mitochondria | - | - | -
RE2327C | alpha-tocopheryl hydroquinone + ubiquinone → alpha-tocopheryl quinone + ubiquinol | cytosol | 1.14.99.10 | - | 9223282 Closed in the default model.
MAR06490 | gamma-carboxyethyl-hydroxychroman + UDP-glucuronate → gamma-CEHC-glucuronide + UDP | cytosol | 2.4.1.17 | UGT2B10 or UGT2A3 or UGT2B28 or UGT3A1 or UGT2B4 or UGT1A6 or UGT3A2 or UGT2B7 or UGT2A1 or UGT2B15 or UGT2B17 or UGT2B11 or UGT1A5 or UGT1A9 or UGT1A1 or UGT1A8 or UGT1A10 or UGT1A3 or UGT1A7 or UGT1A4 | 10191290 Closed in the default model.
MAR06492 | gamma-CEHC-glucuronide + H2O ⇌ gamma-carboxyethyl-hydroxychroman + glucuronate + H+ | cytosol | 3.2.1.31 | KL or GUSB | 10191290, 10191290
MAR06495 | 3-carboxy-alpha-chromanol + UDP-glucuronate → alpha-CEHC-glucuronide + UDP | cytosol | 2.4.1.17 | UGT2B10 or UGT2A3 or UGT2B28 or UGT3A1 or UGT2B4 or UGT1A6 or UGT3A2 or UGT2B7 or UGT2A1 or UGT2B15 or UGT2B17 or UGT2B11 or UGT1A5 or UGT1A9 or UGT1A1 or UGT1A8 or UGT1A10 or UGT1A3 or UGT1A7 or UGT1A4 | 10191290 Closed in the default model.
MAR06496 | alpha-CEHC-glucuronide + H2O → 3-carboxy-alpha-chromanol + glucuronate + H+ | cytosol | 3.2.1.31 | KL or GUSB | 10191290, 11818531, 11087858, 10690708 Closed in the default model.

Subsystem: Vitamin E metabolism